# Cardiolipin Biosynthesis CL(10:0/16:0/20:1(11Z)/20:1(11Z)) (PW005285)

Organism: Saccharomyces cerevisiae S288C
Source: YMDB

## Proteins
Probable 1-acyl-sn-glycerol-3-phosphate acyltransferase (SLC1, YDL052C, P33333); Glycerol-3-phosphate O-acyltransferase 1 (GPT1, YBL011W, P32784); Glycerol-3-phosphate O-acyltransferase 2 (GPT2, YKR067W, P36148); Lysophospholipid acyltransferase (ALE1, YOR175C, Q08548); CDP-diacylglycerol--glycerol-3-phosphate 3-phosphatidyltransferase (PGS1, YCL004W, P25578); Phosphatidate cytidylyltransferase (CDS1, YBR029C, P38221); Cardiolipin synthase (CRD1, YDL142C, Q07560); Lipase 5 (TGL5, YOR081C, Q12043); Lipase 4 (TGL4, YKR089C, P36165); Phosphatidylglycerophosphatase GEP4, mitochondrial (GEP4, YHR100C, P38812); Taz1p (N1NWI7); Cld1p (N1P9W4); Mitochondrial distribution and morphology protein 35 (MDM35, YKL053C-A, O60200); Mitochondrial distribution and morphology protein 10 (MDM10, YAL010C, P18409); Maintenance of mitochondrial morphology protein 1 (MMM1, YLL006W, P41800); Mitochondrial distribution and morphology protein 34 (MDM34, YGL219C, P53083); Phosphatidate cytidylyltransferase, mitochondrial (TAM41, YGR046W, P53230); Protein UPS1, mitochondrial (UPS1, YLR193C, Q05776); Lysophosphatidic acid:oleoyl-CoA acyltransferase 1 (LOA1, YPR139C, Q06508); Mitochondrial distribution and morphology protein 12 (MDM12, YOL009C, Q92328)

## Metabolites
Coenzyme A; Glycerol 3-phosphate; Pyrophosphate; LPA(16:0/0:0); Cytidine triphosphate; Palmityl-CoA; Dihydroxyacetone phosphate; Cytidine monophosphate; NADPH; NADP; hexadec-2-enoyl-CoA; palmitoyl-CoA; hydron; water; phosphate; PA(16:0/16:1(9Z)); CL(10:0/16:0/20:1(11Z)/20:1(11Z)); 1-MLCL(0:0/16:0/16:0/16:0); 2-MLCL(10:0/16:0/20:1(11Z)/0:0); CDP-DG(10:0/16:0); CDP-DG(20:1(11Z)/20:1(11Z)); PA(10:0/16:0); PGP(16:0/16:0); PG(16:0/16:0); Glycerone phosphate

## Reactions of these enzymes among the pathway's metabolites
1. PA(10:0/16:0) + Hydrogen Ion + Cytidine triphosphate => Pyrophosphate + CDP-DG(10:0/16:0); enzyme: Phosphatidate cytidylyltransferase (CDS1), Phosphatidate cytidylyltransferase, mitochondrial (TAM41)
2. CDP-DG(10:0/16:0) + Glycerol 3-phosphate => PGP(16:0/16:0) + Hydrogen Ion + Cytidine monophosphate; enzyme: CDP-diacylglycerol--glycerol-3-phosphate 3-phosphatidyltransferase (PGS1)
3. PGP(16:0/16:0) + water => phosphate + PG(16:0/16:0); enzyme: Phosphatidylglycerophosphatase GEP4, mitochondrial (GEP4)
4. PG(16:0/16:0) + CDP-DG(20:1(11Z)/20:1(11Z)) => Cytidine monophosphate + Hydrogen Ion + CL(10:0/16:0/20:1(11Z)/20:1(11Z)); enzyme: Cardiolipin synthase (CRD1)
5. CL(10:0/16:0/20:1(11Z)/20:1(11Z)) => 1-MLCL(0:0/16:0/16:0/16:0); enzyme: Cld1p (N1P9W4)
6. 2-MLCL(10:0/16:0/20:1(11Z)/0:0) => CL(10:0/16:0/20:1(11Z)/20:1(11Z)); enzyme: Taz1p (N1NWI7)